Glycolysis / Gluconeogenesis in Homo sapiens
Subsystem of HCC_2998_Zielinski_2017_core (PhysiCelldFBA/dfba_sbml_models), a genome-scale metabolic model of Homo sapiens. It holds 12 reactions and 41 genes.
The model file names no subsystems; reactions are grouped by the subsystem or pathway that their identifiers have in BiGG, VMH, KEGG or MetaCyc, so a group may be only a fragment of its pathway.

reaction | equation | compartment | EC | gene rule | PMID
enolase | D-Glycerate 2-phosphate <-> H2O + Phosphoenolpyruvate | cytosol | 4.2.1.11 | ENO3 or ENO3 or 26237 or ENO1 or ENO2 | -
pyruvate kinase | ADP + H+ + Phosphoenolpyruvate -> ATP + Pyruvate | cytosol | 2.7.1.40 | PKLR or PKLR or PKM or PKM or PKM or TMEM54 | -
L-lactate dehydrogenase | H+ + NADH + Pyruvate -> L-Lactate + NAD+ | cytosol | 1.1.1.27 | LDHA or LDHB or LDHC or LDHC or LDHAL6B or LDHAL6A or UEVLD or (LDHA and LDHB) | -
hexokinase (D-glucose:ATP) | ATP + D-Glucose -> ADP + D-Glucose 6-phosphate + H+ | cytosol | 2.7.1.1, 2.7.1.2 | GCK or GCK or GCK or HK1 or HK1 or HK1 or HK1 or HK1 or HK2 or HK3 or HKDC1 | -
glucose-6-phosphate isomerase | D-Glucose 6-phosphate -> D-Fructose 6-phosphate | cytosol | 5.3.1.9 | GPI | -
phosphofructokinase | ATP + D-Fructose 6-phosphate -> ADP + D-Fructose 1,6-bisphosphate + H+ | cytosol | 2.7.1.11 | PFKL or PFKM or PFKL or (PFKL and PFKM) or (PFKL and PFKM) or PFKP or (PFKL and PFKP) or (PFKL and PFKP) or (PFKM and PFKP) | -
fructose-bisphosphate aldolase | D-Fructose 1,6-bisphosphate <-> Dihydroxyacetone phosphate + Glyceraldehyde 3-phosphate | cytosol | 4.1.2.13 | ALDOA or ALDOC or ALDOA or ALDOA or ALDOB | -
triose-phosphate isomerase | Dihydroxyacetone phosphate <-> Glyceraldehyde 3-phosphate | cytosol | 5.3.1.1 | TPI1 or TPI1P2 | -
glyceraldehyde-3-phosphate dehydrogenase | Glyceraldehyde 3-phosphate + NAD+ + Phosphate -> 3-Phospho-D-glyceroyl phosphate + H+ + NADH | cytosol | 1.2.1.12, 1.2.1.59 | GAPDH or GAPDHS | -
phosphoglycerate kinase | 3-Phospho-D-glycerate + ATP <-> 3-Phospho-D-glyceroyl phosphate + ADP | cytosol | 2.7.2.3 | PGK1 or PGK2 or MIA3 | -
pyruvate dehydrogenase | CoA + NAD+ + Pyruvate -> Acetyl-CoA + CO2 + NADH | mitochondrion | 1.2.1, 1.2.1.51, 1.2.4.1 | (DLAT and DLD and PDHX and PDHA2 and PDHB) or (DLAT and DLD and PDHX and PDHA1 and PDHB) | -
phosphoglycerate mutase | D-Glycerate 2-phosphate <-> 3-Phospho-D-glycerate | cytosol | 5.4.2.1, 5.4.2.11, 5.4.2.12 | PGAM1 or PGAM2 or PGAM2 or BPGM or BPGM | -

Genes: ENO3, 26237, ENO1, ENO2, ALDOA, ALDOC, ALDOB, GAPDH, GAPDHS, GCK, HK1, HK2, HK3, HKDC1, LDHA, LDHB, LDHC, LDHAL6B, LDHAL6A, UEVLD, DLAT, DLD, PDHX, PDHA2, PDHB, PDHA1, PFKL, PFKM, PFKP, GPI, PGK1, PGK2, MIA3, PGAM1, PGAM2, BPGM, PKLR, PKM, TMEM54, TPI1, TPI1P2